# Cardiolipin Biosynthesis CL(8:0/8:0/14:0/i-21:0) (SMP0288436)

Organism: Homo sapiens
Category: Metabolite Pathway / Metabolic

## Reactions among these elements
1. Dihydroxyacetone phosphate + NADH => Glycerol 3-phosphate + NAD; enzyme: Glycerol-3-phosphate dehydrogenase [NAD(+)], cytoplasmic (GPD1)
2. Octanoyl-CoA + Glycerol 3-phosphate => Coenzyme A + LysoPA(8:0/0:0); enzyme: Glycerol-3-phosphate acyltransferase (GPAM)
3. LysoPA(8:0/0:0) + Octanoyl-CoA => Coenzyme A + PA(8:0/8:0); enzyme: 1-Acyl-sn-glycerol-3-phosphate acyltransferase epsilon

## Proteins
Glycerol-3-phosphate dehydrogenase [NAD(+)], cytoplasmic (GPD1, P21695); 1-Acyl-sn-glycerol-3-phosphate acyltransferase epsilon (AGPAT5, Q9NUQ2); Phosphatidate cytidylyltransferase 2 (CDS2, O95674); CDP-diacylglycerol--glycerol-3-phosphate 3-phosphatidyltransferase, mitochondrial (PGS1, Q32NB8); Phosphatidylglycerophosphatase and protein-tyrosine phosphatase 1 (PTPMT1, Q8WUK0); Cardiolipin synthase (CRLS1, Q9UJA2); Glycerol-3-phosphate acyltransferase

## Genes in the diagram
GPAM

## Metabolites
Coenzyme A; Cytidine monophosphate; Cytidine triphosphate; Dihydroxyacetone phosphate; Glycerol 3-phosphate; Hydrogen Ion; LysoPA(8:0/0:0); NAD; NADH; Octanoyl-CoA; PA(8:0/8:0); PG(16:0/16:0); Phosphate; Pyrophosphate; Water

## Summary
Cardiolipin (CL) is an important component of the inner mitochondrial membrane where it constitutes about 20% of the total lipid composition. It is essential for the optimal function of numerous enzymes that are involved in mitochondrial energy metabolism (Wikipedia). Cardiolipin biosynthesis occurs mainly in the mitochondria, but there also exists an alternative synthesis route for CDP-diacylglycerol that takes place in the endoplasmic reticulum. This second route may supplement this pathway. All membrane-localized enzymes are coloured dark green in the image. First, dihydroxyacetone phosphate (or glycerone phosphate) from glycolysis is used by the cytosolic enzyme glycerol-3-phosphate dehydrogenase [NAD(+)] to synthesize sn-glycerol 3-phosphate. Second, the mitochondrial outer membrane enzyme glycerol-3-phosphate acyltransferase esterifies an acyl-group to the sn-1 position of sn-glycerol 3-phosphate to form 1-acyl-sn-glycerol 3-phosphate (lysophosphatidic acid or LPA). Third, the enzyme 1-acyl-sn-glycerol-3-phosphate acyltransferase converts LPA into phosphatidic acid (PA or 1,2-diacyl-sn-glycerol 3-phosphate) by esterifying an acyl-group to the sn-2 position of the glycerol backbone. PA is then transferred to the inner mitochondrial membrane to continue cardiolipin synthesis. Fourth, magnesium-dependent phosphatidate cytidylyltransferase catalyzes the conversion of PA into CDP-diacylglycerol. Fifth, CDP-diacylglycerol--glycerol-3-phosphate 3-phosphatidyltransferase synthesizes phosphatidylglycerophosphate (PGP). Sixth, phosphatidylglycerophosphatase and protein-tyrosine phosphatase dephosphorylates PGP to form phosphatidylglycerol (PG). Last, cardiolipin synthase catalyzes the synthesis of cardiolipin by transferring a phosphatidyl group from a second CDP-diacylglycerol to PG. It requires a divalent metal cation cofactor.

## References
PMID 16678169, PMID 21173190, PMID 22409430, PMID 18238778, PMID 24549054, PMID 7772607, PMID 14702039, PMID 17974005